Pantoea_YR343_pacbio.gbk_genome_proteins_newids (pranjan77/syncom_tests): Transport, extracellular
Organism: an organism or community that the file does not name
39 reactions and 6 genes.
The model file names no subsystems; reactions are grouped by the subsystem or pathway that their identifiers have in BiGG, VMH, KEGG or MetaCyc, so a group may be only a fragment of its pathway.

1. Assumed Passive Diffusion into Extracellular Space
   (R)-Propane-1,2-diol [cytosol] <=> (R)-Propane-1,2-diol [extracellular space]

2. 2 Methylbutanal transport  extracellular
   2 methylbutyraldehyde [cytosol] <=> 2 methylbutyraldehyde [extracellular space]
   MetaNetX MNXR94809

3. Acetaldehyde reversible transport
   Acetaldehyde [extracellular space] <=> Acetaldehyde [cytosol]
   Genes: none (spontaneous)
   MetaNetX MNXR95212

4. N-acetylneuraminate proton symport
   N-Acetylneuraminate [extracellular space] + H+ [extracellular space] => N-Acetylneuraminate [cytosol] + H+ [cytosol]
   Genes: Pantoea_YR343_pacbio_PROKKA_00064
   Rhea 28987, 28988; MetaNetX MNXR95291

5. D arabinose reversible transport
   D Arabinose [extracellular space] <=> D Arabinose [cytosol]
   MetaNetX MNXR95912

6. L arabinoase extracellular transport
   L-Arabinose [extracellular space] <=> L-Arabinose [cytosol]
   MetaNetX MNXR95913

7. ARGtiDF
   L-Arginine [extracellular space] <=> L-Arginine [cytosol]
   Rhea 32143, 32144; MetaNetX MNXR95951

8. Diffusion of aspartate into blood
   L-Aspartate [cytosol] <=> L-Aspartate [extracellular space]
   MetaNetX MNXR96107

9. CO2 transporter via diffusion
   CO2 [extracellular space] <=> CO2 [cytosol]
   Genes: none (spontaneous)
   MetaNetX MNXR96810

10. L-cysteine transport via diffusion (extracellular to cytosol)
   L-Cysteine [extracellular space] <=> L-Cysteine [cytosol]
   Rhea 29655, 29656; MetaNetX MNXR97029

11. Iron  II  transport
   Fe2+ [extracellular space] => Fe2+ [cytosol]
   Genes: Pantoea_YR343_pacbio_PROKKA_01520 or Pantoea_YR343_pacbio_PROKKA_02430 or Pantoea_YR343_pacbio_PROKKA_03227
   Rhea 28486, 28487; MetaNetX MNXR99505

12. Formate transport via diffusion
   Formate [cytosol] => Formate [extracellular space]
   Rhea 29679, 29680; MetaNetX MNXR99620

13. D glucosamine 6 phosphate reversible uniport
   D-Glucosamine 6-phosphate [extracellular space] <=> D-Glucosamine 6-phosphate [cytosol]
   MetaNetX MNXR100031

14. Glycoaldehydye reversible transport
   Glycolaldehyde [extracellular space] <=> Glycolaldehyde [cytosol]
   MetaNetX MNXR100061

15. Glyoxylate transport
   Glyoxylate [cytosol] <=> Glyoxylate [extracellular space]
   Rhea 29723, 29724; MetaNetX MNXR100306

16. Glyceraldehyde facilitated diffusion
   D-Glyceraldehyde [extracellular space] <=> D-Glyceraldehyde [cytosol]
   Genes: Pantoea_YR343_pacbio_PROKKA_03152
   MetaNetX MNXR100311

17. Glycerol transport via channel
   Glycerol [cytosol] <=> Glycerol [extracellular space]
   Genes: Pantoea_YR343_pacbio_PROKKA_03152
   Rhea 29675, 29676; MetaNetX MNXR100343

18. Oxidized glutathione irreversible uniport
   Oxidized glutathione [extracellular space] => Oxidized glutathione [cytosol]
   MetaNetX MNXR100443

19. Glutathione transport
   Reduced glutathione [cytosol] => Reduced glutathione [extracellular space]
   MetaNetX MNXR100449

20. Guanine transport
   Guanine [extracellular space] <=> Guanine [cytosol]
   Genes: Pantoea_YR343_pacbio_PROKKA_03452
   MetaNetX MNXR100465

21. HMR 9638
   4-Aminobutanal [cytosol] <=> 4-Aminobutanal [extracellular space]

22. Hypoxanthine transport
   Hypoxanthine [extracellular space] <=> Hypoxanthine [cytosol]
   MetaNetX MNXR100749

23. Mannose-6-phosphate transport via phosphate antiport
   D-Mannose 6-phosphate [extracellular space] + 2 Phosphate [cytosol] => D-Mannose 6-phosphate [cytosol] + 2 Phosphate [extracellular space]
   MetaNetX MNXR101384

24. Methanol diffusion
   Methanol [extracellular space] <=> Methanol [cytosol]
   Rhea 34871, 34872; MetaNetX MNXR101464

25. L methionine reversible transport via proton symport
   H+ [extracellular space] + L-Methionine [extracellular space] => H+ [cytosol] + L-Methionine [cytosol]
   MetaNetX MNXR101490

26. Nicotinic acid transport
   Nicotinate [extracellular space] <=> Nicotinate [cytosol]
   MetaNetX MNXR101808

27. Ammonia reversible transport
   Ammonium [extracellular space] <=> Ammonium [cytosol]
   Rhea 28747, 28748; MetaNetX MNXR101950

28. NMN permease
   NMN [extracellular space] => NMN [cytosol]
   Rhea 28482, 28483; MetaNetX MNXR101972

29. O2 transport  diffusion
   O2 [extracellular space] <=> O2 [cytosol]
   MetaNetX MNXR102090

30. Octadecenoate  n C181  transport in via uniport
   Octadecenoate (n-C18:1) [extracellular space] <=> Octadecenoate (n-C18:1) [cytosol]
   Rhea 33655, 33656; MetaNetX MNXR99110

31. Phenylacetaldehyde transport  extracellular
   Phenylacetaldehyde [cytosol] <=> Phenylacetaldehyde [extracellular space]
   MetaNetX MNXR102312

32. L-phenylalanine transport via diffusion (extracellular to cytosol)
   L-Phenylalanine [extracellular space] <=> L-Phenylalanine [cytosol]
   Rhea 27950, 27951; MetaNetX MNXR102637

33. D-ribose transport via diffusion
   D-Ribose [extracellular space] <=> D-Ribose [cytosol]
   MetaNetX MNXR104036

34. L-tyrosine transport
   L-Tyrosine [extracellular space] <=> L-Tyrosine [cytosol]
   MetaNetX MNXR105002

35. Uracil transport via facilated diffusion
   Uracil [extracellular space] <=> Uracil [cytosol]
   Genes: Pantoea_YR343_pacbio_PROKKA_03452
   Rhea 27318, 27319; MetaNetX MNXR105147

36. Amino Acid-Polyamine-Organocation (APC) TCDB:2.A.3.3.2
   L-Citrulline [cytosol] <=> L-Citrulline [extracellular space]
   MetaNetX MNXR96735

37. Major Facilitator(MFS) TCDB:2.A.1.44.1
   L-Homoserine [extracellular space] <=> L-Homoserine [cytosol]
   MetaNetX MNXR100678

38. Ornithine transport via diffusion
   Ornithine [extracellular space] <=> Ornithine [cytosol]
   MetaNetX MNXR102223

39. Putrescine/ornithine antiporter
   Ornithine [cytosol] + Putrescine [extracellular space] <=> Ornithine [extracellular space] + Putrescine [cytosol]
   Rhea 28827, 28828; MetaNetX MNXR103336

Genes: Pantoea_YR343_pacbio_PROKKA_00064, Pantoea_YR343_pacbio_PROKKA_01520, Pantoea_YR343_pacbio_PROKKA_02430, Pantoea_YR343_pacbio_PROKKA_03227, Pantoea_YR343_pacbio_PROKKA_03152, Pantoea_YR343_pacbio_PROKKA_03452